Pyruvate metabolism in Anaerococcus tetradius ATCC 35098
Subsystem of EMBL GEMs Anaerococcus tetradius ATCC 35098, a genome-scale metabolic model of Anaerococcus tetradius ATCC 35098. It holds 7 reactions and 9 genes.
The model file names no subsystems; reactions are grouped by the subsystem or pathway that their identifiers have in BiGG, VMH, KEGG or MetaCyc, so a group may be only a fragment of its pathway.

reaction | equation | compartment | EC | gene rule | PMID
ACKr: Acetate kinase | Acetate + ATP <-> Acetyl phosphate + ADP | cytosol | 2.7.2.15 | WP_040349682.1 | -
PTAr: Phosphotransacetylase | Acetyl-CoA + Phosphate <-> Acetyl phosphate + CoA | cytosol | 2.3.1.8 | WP_004836577.1 | -
ALCD2x: Alcohol dehydrogenase (ethanol) | Ethanol + NAD+ <-> Acetaldehyde + H+ + NADH | cytosol | 1.1.1.71 | WP_004837460.1 | -
ACALD: Acetaldehyde dehydrogenase (acetylating) | Acetaldehyde + CoA + NAD+ <-> Acetyl-CoA + H+ + NADH | cytosol | 1.2.1.10 | WP_004837453.1 | -
LacR: Lactate racemase | L-Lactate <-> D-Lactate | cytosol | 5.1.2.1 | WP_004836682.1 | -
LALDO: D-Lactaldehyde NAD+ oxidoreductase (glutathione-formylating) | Reduced glutathione + D-Lactaldehyde + NAD+ <-> H+ + (R)-S-Lactoylglutathione + NADH | cytosol | - | - | -
PFL: Pyruvate formate lyase | CoA + Pyruvate -> Acetyl-CoA + Formate | cytosol | 2.3.1.54 | WP_004837181.1 or (WP_004837181.1 and WP_004837182.1) or (WP_004837436.1 and WP_004837437.1) | -

Genes: WP_004837453.1, WP_040349682.1, WP_004837460.1, WP_004836682.1, WP_004837181.1, WP_004837182.1, WP_004837436.1, WP_004837437.1, WP_004836577.1